LLm2 (Chrats-Melkonian/mi_cheese): Starch and sucrose metabolism
Organism: an organism or community that the file does not name
4 reactions and 5 genes.
The model file names no subsystems; reactions are grouped by the subsystem or pathway that their identifiers have in BiGG, VMH, KEGG or MetaCyc, so a group may be only a fragment of its pathway.

reaction | equation | compartment | EC | gene rule | PMID
BGLK: Beta-glucoside kinase | ATP + H2O + Cellobiose → ADP + D-Glucose 6-phosphate + D-Glucose + H+ | cytosol | - | CHCC6086_ID_19_239 | -
MAL6PG: Maltose 6  phosphate glucosidase | H2O + Maltose 6'-phosphate → D-Glucose 6-phosphate + D-Glucose | cytosol | 3.2.1.122 | - | -
MALT: Alpha glucosidase | H2O + Maltose → 2 D-Glucose | cytosol | 3.2.1.20 | CHCC6086_ID_19_44 or CHCC6086_ID_19_47 or CHCC6086_ID_6_90 | -
MPL: Maltose phosphorylase | Maltose + Phosphate → D-Glucose + Beta D Glucose 1 phosphate | cytosol | 2.4.1.8 | CHCC6086_ID_19_48 | -